palmitoleate biosynthesis II (plants and bacteria) in an organism or community that the file does not name
Subsystem of ecoli_k12-draft (kshitijtandon/fisabio-gapseq-workshop), a genome-scale metabolic model of an organism or community that the file does not name. It holds 6 reactions and 2 genes.

1. Dodecanoyl-[acyl-carrier-protein] hydrolase, EC 3.1.2.14
   H2O + Dodecanoyl-ACP -> H+ + ACP + ddca  (cytosol)
   Genes: NP_415027.1 or NP_417926.1
   KEGG R04014; MetaNetX MNXR108591

2. fatty-acyl-ACP hydrolase, EC 3.1.2.14
   H2O + Decanoyl-ACP -> H+ + ACP + Decanoate  (cytosol)
   Genes: NP_415027.1
   KEGG R08158; MetaNetX MNXR111735

3. fatty-acyl-ACP hydrolase, EC 3.1.2.14
   H2O + Myristoyl-ACP -> H+ + ACP + Myristic acid  (cytosol)
   Genes: NP_415027.1
   KEGG R08159; MetaNetX MNXR111736

4. fatty-acyl-ACP hydrolase, EC 3.1.2.14
   H2O + Octanoyl-ACP -> H+ + ACP + octanoate  (cytosol)
   Genes: NP_415027.1
   KEGG R08157; MetaNetX MNXR111734

5. fatty-acyl-ACP hydrolase, EC 3.1.2.14
   H2O + Octadecanoyl-ACP -> H+ + ACP + ocdca  (cytosol)
   Genes: NP_415027.1

6. RXN-9548, EC 3.1.2.14
   H2O + Stearoyl-[acyl-carrier protein] -> H+ + ACP + ocdca  (cytosol)
   Genes: NP_415027.1